Cardiolipin Biosynthesis CL(i-13:0/a-21:0/i-15:0/a-21:0) (SMP0056400, PW057318)

Organism: Homo sapiens
Category: Disease

Summary
Cardiolipin (CL) is an important component of the inner mitochondrial membrane where it constitutes about 20% of the total lipid composition. It is essential for the optimal function of numerous enzymes that are involved in mitochondrial energy metabolism. (Wikipedia) Cardiolipin biosynthesis occurs mainly in the mitochondria, but there also exists an alternative synthesis route for CDP-diacylglycerol that takes place in the endoplasmic reticulum. This second route may supplement this pathway. All membrane-localized enzymes are coloured dark green in the image. First, dihydroxyacetone phosphate (or glycerone phosphate) from glycolysis is used by the cytosolic enzyme glycerol-3-phosphate dehydrogenase [NAD(+)] to synthesize sn-glycerol 3-phosphate. Second, the mitochondrial outer membrane enzyme glycerol-3-phosphate acyltransferase esterifies an acyl-group to the sn-1 position of sn-glycerol 3-phosphate to form 1-acyl-sn-glycerol 3-phosphate (lysophosphatidic acid or LPA). Third, the enzyme 1-acyl-sn-glycerol-3-phosphate acyltransferase converts LPA into phosphatidic acid (PA or 1,2-diacyl-sn-glycerol 3-phosphate) by esterifying an acyl-group to the sn-2 position of the glycerol backbone. PA is then transferred to the inner mitochondrial membrane to continue cardiolipin synthesis. Fourth, magnesium-dependent phosphatidate cytidylyltransferase catalyzes the conversion of PA into CDP-diacylglycerol. Fifth, CDP-diacylglycerol--glycerol-3-phosphate 3-phosphatidyltransferase synthesizes phosphatidylglycerophosphate (PGP). Sixth, phosphatidylglycerophosphatase and protein-tyrosine phosphatase dephosphorylates PGP to form phosphatidylglycerol (PG). Last, cardiolipin synthase catalyzes the synthesis of cardiolipin by transferring a phosphatidyl group from a second CDP-diacylglycerol to PG. It requires a divalent metal cation cofactor. Newly synthesized cardiolipins undergo remodeling, a process carried out by the enzyme tafazzin. A mutated tafazzin gene disrupts this post-synthetic remodeling and causes Barth syndrome (BTHS), an X-linked human disease (PMID: 16973164). BTHS patients seem to lack acyl specificity and consequently, many potential cardiolipin species can exist (PMID: 16226238).

Steps
1. NADH + Dihydroxyacetone phosphate + Hydrogen Ion => NAD + Glycerol 3-phosphate; catalysed by Glycerol-3-phosphate dehydrogenase [NAD(+)], cytoplasmic (GPD1)
2. Isotridecanoyl-CoA + Glycerol 3-phosphate => Coenzyme A + LPA(i-13:0/0:0); catalysed by Glycerol-3-phosphate acyltransferase 1, mitochondrial (GPAM)
3. LPA(i-13:0/0:0) + Anteisoheneicosanoyl-CoA => Coenzyme A + PA(i-13:0/a-21:0); catalysed by 1-acyl-sn-glycerol-3-phosphate acyltransferase epsilon (AGPAT5)
4. Cytidine triphosphate + PA(i-13:0/a-21:0) => Pyrophosphate + CDP-DG(i-13:0/a-21:0); catalysed by Phosphatidate cytidylyltransferase 2 (CDS2); EC 2.7.7.41
5. CDP-DG(i-13:0/a-21:0) + Glycerol 3-phosphate => Cytidine monophosphate + PGP(i-13:0/a-21:0); catalysed by CDP-diacylglycerol--glycerol-3-phosphate 3-phosphatidyltransferase, mitochondrial (PGS1); EC 2.7.8.5
6. PGP(i-13:0/a-21:0) + Water => PG(i-13:0/a-21:0) + Phosphate; catalysed by Phosphatidylglycerophosphatase and protein-tyrosine phosphatase 1 (PTPMT1)
7. CDP-DG(i-15:0/a-21:0) + PG(i-13:0/a-21:0) => Cytidine monophosphate + CL(i-13:0/a-21:0/i-15:0/a-21:0); catalysed by Cardiolipin synthase (CRLS1)

Linked pathways
Glycolysis via Dihydroxyacetone phosphate

Proteins
Phosphatidate cytidylyltransferase 2 (CDS2, O95674); Cardiolipin synthase (CRLS1, Q9UJA2); CDP-diacylglycerol--glycerol-3-phosphate 3-phosphatidyltransferase, mitochondrial (PGS1, Q32NB8); Glycerol-3-phosphate acyltransferase 1, mitochondrial (GPAM, Q9HCL2); Glycerol-3-phosphate dehydrogenase [NAD(+)], cytoplasmic (GPD1, P21695); Phosphatidylglycerophosphatase and protein-tyrosine phosphatase 1 (PTPMT1, Q8WUK0); 1-acyl-sn-glycerol-3-phosphate acyltransferase epsilon (AGPAT5, Q9NUQ2)

Metabolites
Anteisoheneicosanoyl-CoA; CDP-DG(i-13:0/a-21:0); CDP-DG(i-15:0/a-21:0); CL(i-13:0/a-21:0/i-15:0/a-21:0); Coenzyme A; Cytidine monophosphate; Cytidine triphosphate; Dihydroxyacetone phosphate; Glycerol 3-phosphate; Hydrogen Ion; Isotridecanoyl-CoA; LPA(i-13:0/0:0); NAD; NADH; PA(i-13:0/a-21:0); PG(i-13:0/a-21:0); PGP(i-13:0/a-21:0); Phosphate; Pyrophosphate; Water

References
PMID 16678169, PMID 21173190, PMID 22409430, PMID 18238778, PMID 16460752, PMID 24549054, PMID 7772607, PMID 14702039, PMID 17974005